Glutathione metabolism in Streptococcus pyogenes serotype M4 (strain MGAS10750)
Subsystem of Path2Models BMID000000140608, a genome-scale metabolic model of Streptococcus pyogenes serotype M4 (strain MGAS10750). It holds 8 reactions and 8 genes.
The model assigns no subsystems; reactions are grouped by the KEGG pathway of their KEGG reaction, so a group may be only a fragment of its pathway. Arrows are two-way because the pipeline did not curate directions.

- H2O + R-S-Cysteinylglycine ⇌ S-alkyl-L-cysteine + glycine in the intracellular. R04951 (EC 3.4.11.1, 3.4.11.2, 3.4.11.23, 3.4.13.-), encoded by MGAS10750_Spy1098 or MGAS10750_Spy0941 or MGAS10750_Spy1378. KEGG R04951.
- H2O + L-cysteinylglycine ⇌ glycine + L-cysteine zwitterion in the intracellular. L-cysteinylglycine dipeptidase (EC 3.4.11.1, 3.4.11.2, 3.4.11.23, 3.4.13.-, 3.4.13.18, 3.4.13.3), encoded by MGAS10750_Spy1098 or MGAS10750_Spy0941 or MGAS10750_Spy1378. KEGG R00899.
- hexyl group + R-S-Glutathione ⇌ glutathione + RX in the intracellular. RX:glutathione R-transferase (EC 2.5.1.18), encoded by MGAS10750_Spy0813. KEGG R03522.
- hydrogen peroxide + 2 glutathione ⇌ glutathione disulfide(2-) + 2 H2O in the intracellular. glutathione:hydrogen-peroxide oxidoreductase (EC 1.11.1.9), encoded by MGAS10750_Spy0522 or MetaCyc_GI3S_573_MONOMER. KEGG R00274.
- H(+) + glutathione disulfide(2-) + NADPH ⇌ NADP(+) + 2 glutathione in the intracellular. glutathione:NADP+ oxidoreductase (EC 1.6.4.2, 1.8.1.7), encoded by MGAS10750_Spy0715 or MetaCyc_GI3S_767_MONOMER. KEGG R00115.
- lipid + glutathione disulfide(2-) + 2 H2O ⇌ alkyl hydroperoxide + 2 glutathione in the intracellular. glutathione:lipid-hydroperoxide oxidoreductase (EC 1.11.1.12), encoded by MetaCyc_GI3S_573_MONOMER. KEGG R03167.
- H(+) + 6-O-phosphono-D-glucono-1,5-lactone + NADPH ⇌ NADP(+) + beta-D-glucose 6-phosphate(2-) in the intracellular. D-glucose-6-phosphate:NADP+ 1-oxidoreductase (EC 1.1.1.49), no gene assigned. KEGG R00835, R02736.
- CO(2) + D-ribulose 5-phosphate(2-) + NADPH ⇌ 6-phosphonatooxy-D-gluconate + NADP(+) in the intracellular. 6-phospho-D-gluconate:NADP+ 2-oxidoreductase (decarboxylating) (EC 1.1.1.-, 1.1.1.44), no gene assigned. KEGG R01528.